AGORA2 Salmonella enterica subsp enterica serovar Newport str CVM 19567: Ubiquinone and other terpenoid-quinone biosynthesis
Organism: Salmonella enterica subsp enterica serovar Newport str CVM 19567
23 reactions and 19 genes.

reaction | equation | compartment | EC | gene rule | PMID
2OMMBOX: oxidoreductase | 2-Octaprenyl-3-methyl-6-methoxy-1,4-benzoquinone + NADPH + O2 → H2O + NADP+ + 2-Octaprenyl-3-methyl-5-hydroxy-6-methoxy-1,4-benzoquinone | cytosol | 1.14.13.- | 796735.3.1473_16.peg or 796735.3.3503_16.peg | -
DMQMT2: 3-demethylubiquinone-9 3-o-methyltransferase | S-Adenosyl-L-methionine + 2-Octaprenyl-3-methyl-5-hydroxy-6-methoxy-1,4-benzoquinone ⇌ S-Adenosyl-L-homocysteine + Ubiquinone-8 | cytosol | 2.1.1.64 | 796735.3.359_11.peg or 796735.3.359_11.peg or 796735.3.4297_11.peg or 796735.3.4297_11.peg | -
AMMQT8r: S-adenosylmethione:2-demthylmenaquinone methyltransferase (menaquinone 8) | 2-Demethylmenaquinone 8 + S-Adenosyl-L-methionine ⇌ S-Adenosyl-L-homocysteine + H+ + Menaquinone 8 | cytosol | - | 796735.3.1845.peg | -
AMMQLT8: S-adenosylmethione:2-demthylmenaquinole methyltransferase (menaquinone 8) | 2-Demethylmenaquinol 8 + S-Adenosyl-L-methionine → S-Adenosyl-L-homocysteine + H+ + Menaquinol 8 | cytosol | 2.1.1.163 | - | -
CHRPL: Chorismate pyruvate lyase | chorismate → 4-hydroxybenzoate + Pyruvate | cytosol | 4.1.3.40 | 796735.3.92_1.peg | -
HBZOPT: Hydroxybenzoate octaprenyltransferase | 4-hydroxybenzoate + all-trans-Octaprenyl diphosphate → 3-Octaprenyl-4-hydroxybenzoate + Diphosphate | cytosol | 2.5.1.39 | 796735.3.93_4.peg | -
OPHBDC: Octaprenyl-hydroxybenzoate decarboxylase | 3-Octaprenyl-4-hydroxybenzoate + H+ → 2-Octaprenylphenol + CO2 | cytosol | 4.1.1.- | 796735.3.1837_6.peg | -
OPHHX3: 2-Octaprenylphenol hydroxylase (anaerobic) | 2-Octaprenylphenol + 2 ATP + 3 H2O + NAD+ → 2-Octaprenyl-6-hydroxyphenol + 2 ADP + 3 H+ + NADH + 2 phosphate | cytosol | - | - | -
OHPHM: 2-octaprenyl-6-hydroxyphenol methylase | 2-Octaprenyl-6-hydroxyphenol + S-Adenosyl-L-methionine → 2-Octaprenyl-6-methoxyphenol + S-Adenosyl-L-homocysteine + H+ | cytosol | 2.1.1.222, 2.1.1.64 | 796735.3.359_11.peg or 796735.3.359_11.peg or 796735.3.4297_11.peg or 796735.3.4297_11.peg | -
2OMPHH: 2-octaprenyl-6-methoxyphenol hydroxylase | 2-Octaprenyl-6-methoxyphenol + O2 → 2-Octaprenyl-6-methoxy-1,4-benzoquinone + H2O | cytosol | 1.14.13.- | 796735.3.1474.peg | -
OMPHHX3: 2-octaprenyl-6-methoxyphenol hydroxylase (anaerobic) | 2-Octaprenyl-6-methoxyphenol + 2 ATP + 3 H2O + NAD+ → 2-Octaprenyl-6-methoxy-1,4-benzoquinol + 2 ADP + 3 H+ + NADH + 2 phosphate | cytosol | 1.14.13.- | - | -
OMBZLM: 2-Octaprenyl-6-methoxy-benzoquinol methylase | 2-Octaprenyl-6-methoxy-1,4-benzoquinol + S-Adenosyl-L-methionine → 2-Octaprenyl-3-methyl-6-methoxy- 1,4-benzoquinol + S-Adenosyl-L-homocysteine + H+ | cytosol | 2.1.1.201 | - | -
OMMBLHX3: 2-Octaprenyl-3-methyl-6-methoxy-1,4-benzoquinol hydroxylase (anaerobic) | 2-Octaprenyl-3-methyl-6-methoxy- 1,4-benzoquinol + 2 ATP + 3 H2O + NAD+ → 2-Octaprenyl-3-methyl-5-hydroxy-6-methoxy-1,4-benzoquinol + 2 ADP + 3 H+ + NADH + 2 phosphate | cytosol | 1.14.13.- | - | -
DMQMT: 3-Dimethylubiquinonol 3-methyltransferase | 2-Octaprenyl-3-methyl-5-hydroxy-6-methoxy-1,4-benzoquinol + S-Adenosyl-L-methionine → S-Adenosyl-L-homocysteine + H+ + Ubiquinol-8 | cytosol | 2.1.1.64 | - | -
ICHORS: isochorismate synthase | chorismate ⇌ Isochorismate | cytosol | 5.4.99.6 | 796735.3.4263.peg | -
SEPHCHS: 2-succinyl-5-enolpyruvyl-6-hydroxy-3-cyclohexene-1-carboxylic-acid synthase | 2-Oxoglutarate + H+ + Isochorismate → 2-Succinyl-5-enolpyruvyl-6-hydroxy-3-cyclohexene-1-carboxylate + CO2 | cytosol | 2.2.1.9 | 796735.3.4264.peg | -
SHCHCS3: 2-succinyl-6-hydroxy-2,4-cyclohexadiene-1-carboxylate synthase | 2-Succinyl-5-enolpyruvyl-6-hydroxy-3-cyclohexene-1-carboxylate → 2-Succinyl-6-hydroxy-2,4-cyclohexadiene-1-carboxylate + Pyruvate | cytosol | 4.2.99.20 | 796735.3.4265.peg | -
SUCBZS: O-succinylbenzoate-CoA synthase | 2-Succinyl-6-hydroxy-2,4-cyclohexadiene-1-carboxylate → H2O + o-Succinylbenzoate | cytosol | 4.2.1.- | 796735.3.4267.peg | -
SUCBZL: o-succinylbenzoate-CoA ligase | ATP + CoA + o-Succinylbenzoate → AMP + Diphosphate + O-Succinylbenzoyl-CoA | cytosol | 6.2.1.26 | 796735.3.4268.peg | -
DHNAS: 1,4-dihydroxy-2-naphthoyl-CoA synthase | H+ + O-Succinylbenzoyl-CoA → 1,4-Dihydroxy-2-naphthoyl-CoA + H2O | cytosol | - | SEEN567_RS43515 or SEEN567_RS30585 | -
NCOAH: 1,4-dihydroxy-2-naphthoyl-CoA hydrolase | 1,4-Dihydroxy-2-naphthoyl-CoA + H2O → CoA + 1,4-Dihydroxy-2-naphthoate + H+ | cytosol | - | 796735.3.2709.peg | -
DHNAOT: 1,4-dihydroxy-2-naphthoate octaprenyltransferase | 1,4-Dihydroxy-2-naphthoate + all-trans-Octaprenyl diphosphate → 2-Demethylmenaquinone 8 + CO2 + H+ + Diphosphate | cytosol | - | 796735.3.4367.peg | -
NPHS: naphthoate synthase | O-Succinylbenzoyl-CoA → CoA + 1,4-Dihydroxy-2-naphthoate | cytosol | 4.1.3.36 | 796735.3.4266.peg | -